model_EMatrix_LB_no_low (opencobra/cobratoolbox): Reactions with no subsystem (part 27 of 85) (continued)
317 EF-G.GTP + 14 EF-Tu.GTP.ala1-tRNA + 7 EF-Tu.GTP.ala2-tRNA + 23 EF-Tu.GTP.arg1-tRNA + EF-Tu.GTP.argU-tRNA + 2 EF-Tu.GTP.argX-tRNA + 15 EF-Tu.GTP.asn1-tRNA + 17 EF-Tu.GTP.asp1-tRNA + EF-Tu.GTP.cysT-tRNA + 9 EF-Tu.GTP.gln1-tRNA + 6 EF-Tu.GTP.gln2-tRNA + 16 EF-Tu.GTP.glu1-tRNA + 10 EF-Tu.GTP.gly1-tRNA + 3 EF-Tu.GTP.glyT-tRNA + 3 EF-Tu.GTP.glyU-tRNA + EF-Tu.GTP.hisR-tRNA + 16 EF-Tu.GTP.ile1-tRNA + 9 EF-Tu.GTP.leu1-tRNA + 6 EF-Tu.GTP.leu2-tRNA + 12 EF-Tu.GTP.leuU-tRNA + EF-Tu.GTP.leuW-tRNA + 6 EF-Tu.GTP.leuZ-tRNA + 9 EF-Tu.GTP.lys1-tRNA + 9 EF-Tu.GTP.met1-tRNA + 14 EF-Tu.GTP.phe1-tRNA + 10 EF-Tu.GTP.pro1-tRNA + 4 EF-Tu.GTP.pro2-tRNA + EF-Tu.GTP.proL-tRNA + 4 EF-Tu.GTP.proM-tRNA + 4 EF-Tu.GTP.ser1-tRNA + 5 EF-Tu.GTP.ser2-tRNA + 5 EF-Tu.GTP.ser3-tRNA + 4 EF-Tu.GTP.serT-tRNA + 16 EF-Tu.GTP.serV-tRNA + 7 EF-Tu.GTP.thr1-tRNA + EF-Tu.GTP.thr2-tRNA + 8 EF-Tu.GTP.thr3-tRNA + 3 EF-Tu.GTP.thrU-tRNA + 4 EF-Tu.GTP.trpT-tRNA + 10 EF-Tu.GTP.tyr1-tRNA + 9 EF-Tu.GTP.val1-tRNA + 5 EF-Tu.GTP.val2-tRNA + 7 EF-Tu.GTP.val3-tRNA + 1585 mg2 + rib_ini_b2571_1 -> rib_70_elo1_b2571_1_cplx

3165. tl_elo_b2571_1_rib2
   316 H2O + rib_70_elo1_b2571_1_cplx -> 316 EF-G.GDP + 316 EF-Tu.GDP + 14 ala1_tRNA + 7 ala2_tRNA + 23 arg1_tRNA + argU_tRNA + 2 argX_tRNA + 15 asn1_tRNA + 17 asp1_tRNA + cysT_tRNA + fmet_tRNA + 9 gln1_tRNA + 5 gln2_tRNA + 16 glu1_tRNA + 10 gly1_tRNA + 3 glyT_tRNA + 3 glyU_tRNA + 632 H+ + hisR_tRNA + 16 ile1_tRNA + 9 leu1_tRNA + 6 leu2_tRNA + 12 leuU_tRNA + leuW_tRNA + 6 leuZ_tRNA + 9 lys1_tRNA + 9 met1_tRNA + 1585 mg2 + 14 phe1_tRNA + 632 Phosphate + 10 pro1_tRNA + 4 pro2_tRNA + proL_tRNA + 4 proM_tRNA + rib_70_elo2_b2571_1_cplx + 4 ser1_tRNA + 5 ser2_tRNA + 5 ser3_tRNA + 4 serT_tRNA + 16 serV_tRNA + 7 thr1_tRNA + thr2_tRNA + 8 thr3_tRNA + 3 thrU_tRNA + 4 trpT_tRNA + 10 tyr1_tRNA + 9 val1_tRNA + 5 val2_tRNA + 7 val3_tRNA

3166. tl_elo_b2571_9_rib1
   2853 EF-G.GTP + 126 EF-Tu.GTP.ala1-tRNA + 63 EF-Tu.GTP.ala2-tRNA + 207 EF-Tu.GTP.arg1-tRNA + 9 EF-Tu.GTP.argU-tRNA + 18 EF-Tu.GTP.argX-tRNA + 135 EF-Tu.GTP.asn1-tRNA + 153 EF-Tu.GTP.asp1-tRNA + 9 EF-Tu.GTP.cysT-tRNA + 81 EF-Tu.GTP.gln1-tRNA + 54 EF-Tu.GTP.gln2-tRNA + 144 EF-Tu.GTP.glu1-tRNA + 90 EF-Tu.GTP.gly1-tRNA + 27 EF-Tu.GTP.glyT-tRNA + 27 EF-Tu.GTP.glyU-tRNA + 9 EF-Tu.GTP.hisR-tRNA + 144 EF-Tu.GTP.ile1-tRNA + 81 EF-Tu.GTP.leu1-tRNA + 54 EF-Tu.GTP.leu2-tRNA + 108 EF-Tu.GTP.leuU-tRNA + 9 EF-Tu.GTP.leuW-tRNA + 54 EF-Tu.GTP.leuZ-tRNA + 81 EF-Tu.GTP.lys1-tRNA + 81 EF-Tu.GTP.met1-tRNA + 126 EF-Tu.GTP.phe1-tRNA + 90 EF-Tu.GTP.pro1-tRNA + 36 EF-Tu.GTP.pro2-tRNA + 9 EF-Tu.GTP.proL-tRNA + 36 EF-Tu.GTP.proM-tRNA + 36 EF-Tu.GTP.ser1-tRNA + 45 EF-Tu.GTP.ser2-tRNA + 45 EF-Tu.GTP.ser3-tRNA + 36 EF-Tu.GTP.serT-tRNA + 144 EF-Tu.GTP.serV-tRNA + 63 EF-Tu.GTP.thr1-tRNA + 9 EF-Tu.GTP.thr2-tRNA + 72 EF-Tu.GTP.thr3-tRNA + 27 EF-Tu.GTP.thrU-tRNA + 36 EF-Tu.GTP.trpT-tRNA + 90 EF-Tu.GTP.tyr1-tRNA + 81 EF-Tu.GTP.val1-tRNA + 45 EF-Tu.GTP.val2-tRNA + 63 EF-Tu.GTP.val3-tRNA + 14265 mg2 + rib_ini_b2571_9 -> rib_70_elo1_b2571_9_cplx

3167. tl_elo_b2571_9_rib2
   2844 H2O + rib_70_elo1_b2571_9_cplx -> 2844 EF-G.GDP + 2844 EF-Tu.GDP + 126 ala1_tRNA + 63 ala2_tRNA + 207 arg1_tRNA + 9 argU_tRNA + 18 argX_tRNA + 135 asn1_tRNA + 153 asp1_tRNA + 9 cysT_tRNA + 9 fmet_tRNA + 81 gln1_tRNA + 45 gln2_tRNA + 144 glu1_tRNA + 90 gly1_tRNA + 27 glyT_tRNA + 27 glyU_tRNA + 5688 H+ + 9 hisR_tRNA + 144 ile1_tRNA + 81 leu1_tRNA + 54 leu2_tRNA + 108 leuU_tRNA + 9 leuW_tRNA + 54 leuZ_tRNA + 81 lys1_tRNA + 81 met1_tRNA + 14265 mg2 + 126 phe1_tRNA + 5688 Phosphate + 90 pro1_tRNA + 36 pro2_tRNA + 9 proL_tRNA + 36 proM_tRNA + rib_70_elo2_b2571_9_cplx + 36 ser1_tRNA + 45 ser2_tRNA + 45 ser3_tRNA + 36 serT_tRNA + 144 serV_tRNA + 63 thr1_tRNA + 9 thr2_tRNA + 72 thr3_tRNA + 27 thrU_tRNA + 36 trpT_tRNA + 90 tyr1_tRNA + 81 val1_tRNA + 45 val2_tRNA + 63 val3_tRNA

3168. tl_elo_b2572_12_rib1
   2580 EF-G.GTP + 156 EF-Tu.GTP.ala1-tRNA + 72 EF-Tu.GTP.ala2-tRNA + 108 EF-Tu.GTP.arg1-tRNA + 12 EF-Tu.GTP.argX-tRNA + 84 EF-Tu.GTP.asn1-tRNA + 72 EF-Tu.GTP.asp1-tRNA + 12 EF-Tu.GTP.cysT-tRNA + 252 EF-Tu.GTP.gln1-tRNA + 132 EF-Tu.GTP.gln2-tRNA + 216 EF-Tu.GTP.glu1-tRNA + 72 EF-Tu.GTP.gly1-tRNA + 48 EF-Tu.GTP.glyT-tRNA + 72 EF-Tu.GTP.hisR-tRNA + 84 EF-Tu.GTP.ile1-tRNA + 72 EF-Tu.GTP.leu1-tRNA + 24 EF-Tu.GTP.leu2-tRNA + 84 EF-Tu.GTP.leuU-tRNA + 36 EF-Tu.GTP.leuZ-tRNA + 60 EF-Tu.GTP.lys1-tRNA + 108 EF-Tu.GTP.met1-tRNA + 48 EF-Tu.GTP.phe1-tRNA + 84 EF-Tu.GTP.pro1-tRNA + 24 EF-Tu.GTP.pro2-tRNA + 24 EF-Tu.GTP.proL-tRNA + 48 EF-Tu.GTP.proM-tRNA + 24 EF-Tu.GTP.ser1-tRNA + 48 EF-Tu.GTP.ser2-tRNA + 24 EF-Tu.GTP.ser3-tRNA + 24 EF-Tu.GTP.serT-tRNA + 48 EF-Tu.GTP.serV-tRNA + 48 EF-Tu.GTP.thr1-tRNA + 24 EF-Tu.GTP.thr2-tRNA + 48 EF-Tu.GTP.thr3-tRNA + 24 EF-Tu.GTP.thrU-tRNA + 48 EF-Tu.GTP.trpT-tRNA + 36 EF-Tu.GTP.tyr1-tRNA + 144 EF-Tu.GTP.val1-tRNA + 12 EF-Tu.GTP.val2-tRNA + 24 EF-Tu.GTP.val3-tRNA + 12900 mg2 + rib_ini_b2572_12 -> rib_70_elo1_b2572_12_cplx

3169. tl_elo_b2572_12_rib2
   2568 H2O + rib_70_elo1_b2572_12_cplx -> 2568 EF-G.GDP + 2568 EF-Tu.GDP + 156 ala1_tRNA + 72 ala2_tRNA + 108 arg1_tRNA + 12 argX_tRNA + 84 asn1_tRNA + 72 asp1_tRNA + 12 cysT_tRNA + 12 fmet_tRNA + 240 gln1_tRNA + 132 gln2_tRNA + 216 glu1_tRNA + 72 gly1_tRNA + 48 glyT_tRNA + 5136 H+ + 72 hisR_tRNA + 84 ile1_tRNA + 72 leu1_tRNA + 24 leu2_tRNA + 84 leuU_tRNA + 36 leuZ_tRNA + 60 lys1_tRNA + 108 met1_tRNA + 12900 mg2 + 48 phe1_tRNA + 5136 Phosphate + 84 pro1_tRNA + 24 pro2_tRNA + 24 proL_tRNA + 48 proM_tRNA + rib_70_elo2_b2572_12_cplx + 24 ser1_tRNA + 48 ser2_tRNA + 24 ser3_tRNA + 24 serT_tRNA + 48 serV_tRNA + 48 thr1_tRNA + 24 thr2_tRNA + 48 thr3_tRNA + 24 thrU_tRNA + 48 trpT_tRNA + 36 tyr1_tRNA + 144 val1_tRNA + 12 val2_tRNA + 24 val3_tRNA

3170. tl_elo_b2572_1_rib1
   215 EF-G.GTP + 13 EF-Tu.GTP.ala1-tRNA + 6 EF-Tu.GTP.ala2-tRNA + 9 EF-Tu.GTP.arg1-tRNA + EF-Tu.GTP.argX-tRNA + 7 EF-Tu.GTP.asn1-tRNA + 6 EF-Tu.GTP.asp1-tRNA + EF-Tu.GTP.cysT-tRNA + 21 EF-Tu.GTP.gln1-tRNA + 11 EF-Tu.GTP.gln2-tRNA + 18 EF-Tu.GTP.glu1-tRNA + 6 EF-Tu.GTP.gly1-tRNA + 4 EF-Tu.GTP.glyT-tRNA + 6 EF-Tu.GTP.hisR-tRNA + 7 EF-Tu.GTP.ile1-tRNA + 6 EF-Tu.GTP.leu1-tRNA + 2 EF-Tu.GTP.leu2-tRNA + 7 EF-Tu.GTP.leuU-tRNA + 3 EF-Tu.GTP.leuZ-tRNA + 5 EF-Tu.GTP.lys1-tRNA + 9 EF-Tu.GTP.met1-tRNA + 4 EF-Tu.GTP.phe1-tRNA + 7 EF-Tu.GTP.pro1-tRNA + 2 EF-Tu.GTP.pro2-tRNA + 2 EF-Tu.GTP.proL-tRNA + 4 EF-Tu.GTP.proM-tRNA + 2 EF-Tu.GTP.ser1-tRNA + 4 EF-Tu.GTP.ser2-tRNA + 2 EF-Tu.GTP.ser3-tRNA + 2 EF-Tu.GTP.serT-tRNA + 4 EF-Tu.GTP.serV-tRNA + 4 EF-Tu.GTP.thr1-tRNA + 2 EF-Tu.GTP.thr2-tRNA + 4 EF-Tu.GTP.thr3-tRNA + 2 EF-Tu.GTP.thrU-tRNA + 4 EF-Tu.GTP.trpT-tRNA + 3 EF-Tu.GTP.tyr1-tRNA + 12 EF-Tu.GTP.val1-tRNA + EF-Tu.GTP.val2-tRNA + 2 EF-Tu.GTP.val3-tRNA + 1075 mg2 + rib_ini_b2572_1 -> rib_70_elo1_b2572_1_cplx

3171. tl_elo_b2572_1_rib2
   214 H2O + rib_70_elo1_b2572_1_cplx -> 214 EF-G.GDP + 214 EF-Tu.GDP + 13 ala1_tRNA + 6 ala2_tRNA + 9 arg1_tRNA + argX_tRNA + 7 asn1_tRNA + 6 asp1_tRNA + cysT_tRNA + fmet_tRNA + 20 gln1_tRNA + 11 gln2_tRNA + 18 glu1_tRNA + 6 gly1_tRNA + 4 glyT_tRNA + 428 H+ + 6 hisR_tRNA + 7 ile1_tRNA + 6 leu1_tRNA + 2 leu2_tRNA + 7 leuU_tRNA + 3 leuZ_tRNA + 5 lys1_tRNA + 9 met1_tRNA + 1075 mg2 + 4 phe1_tRNA + 428 Phosphate + 7 pro1_tRNA + 2 pro2_tRNA + 2 proL_tRNA + 4 proM_tRNA + rib_70_elo2_b2572_1_cplx + 2 ser1_tRNA + 4 ser2_tRNA + 2 ser3_tRNA + 2 serT_tRNA + 4 serV_tRNA + 4 thr1_tRNA + 2 thr2_tRNA + 4 thr3_tRNA + 2 thrU_tRNA + 4 trpT_tRNA + 3 tyr1_tRNA + 12 val1_tRNA + val2_tRNA + 2 val3_tRNA

3172. tl_elo_b2572_6_rib1
   1290 EF-G.GTP + 78 EF-Tu.GTP.ala1-tRNA + 36 EF-Tu.GTP.ala2-tRNA + 54 EF-Tu.GTP.arg1-tRNA + 6 EF-Tu.GTP.argX-tRNA + 42 EF-Tu.GTP.asn1-tRNA + 36 EF-Tu.GTP.asp1-tRNA + 6 EF-Tu.GTP.cysT-tRNA + 126 EF-Tu.GTP.gln1-tRNA + 66 EF-Tu.GTP.gln2-tRNA + 108 EF-Tu.GTP.glu1-tRNA + 36 EF-Tu.GTP.gly1-tRNA + 24 EF-Tu.GTP.glyT-tRNA + 36 EF-Tu.GTP.hisR-tRNA + 42 EF-Tu.GTP.ile1-tRNA + 36 EF-Tu.GTP.leu1-tRNA + 12 EF-Tu.GTP.leu2-tRNA + 42 EF-Tu.GTP.leuU-tRNA + 18 EF-Tu.GTP.leuZ-tRNA + 30 EF-Tu.GTP.lys1-tRNA + 54 EF-Tu.GTP.met1-tRNA + 24 EF-Tu.GTP.phe1-tRNA + 42 EF-Tu.GTP.pro1-tRNA + 12 EF-Tu.GTP.pro2-tRNA + 12 EF-Tu.GTP.proL-tRNA + 24 EF-Tu.GTP.proM-tRNA + 12 EF-Tu.GTP.ser1-tRNA + 24 EF-Tu.GTP.ser2-tRNA + 12 EF-Tu.GTP.ser3-tRNA + 12 EF-Tu.GTP.serT-tRNA + 24 EF-Tu.GTP.serV-tRNA + 24 EF-Tu.GTP.thr1-tRNA + 12 EF-Tu.GTP.thr2-tRNA + 24 EF-Tu.GTP.thr3-tRNA + 12 EF-Tu.GTP.thrU-tRNA + 24 EF-Tu.GTP.trpT-tRNA + 18 EF-Tu.GTP.tyr1-tRNA + 72 EF-Tu.GTP.val1-tRNA + 6 EF-Tu.GTP.val2-tRNA + 12 EF-Tu.GTP.val3-tRNA + 6450 mg2 + rib_ini_b2572_6 -> rib_70_elo1_b2572_6_cplx

3173. tl_elo_b2572_6_rib2
   1284 H2O + rib_70_elo1_b2572_6_cplx -> 1284 EF-G.GDP + 1284 EF-Tu.GDP + 78 ala1_tRNA + 36 ala2_tRNA + 54 arg1_tRNA + 6 argX_tRNA + 42 asn1_tRNA + 36 asp1_tRNA + 6 cysT_tRNA + 6 fmet_tRNA + 120 gln1_tRNA + 66 gln2_tRNA + 108 glu1_tRNA + 36 gly1_tRNA + 24 glyT_tRNA + 2568 H+ + 36 hisR_tRNA + 42 ile1_tRNA + 36 leu1_tRNA + 12 leu2_tRNA + 42 leuU_tRNA + 18 leuZ_tRNA + 30 lys1_tRNA + 54 met1_tRNA + 6450 mg2 + 24 phe1_tRNA + 2568 Phosphate + 42 pro1_tRNA + 12 pro2_tRNA + 12 proL_tRNA + 24 proM_tRNA + rib_70_elo2_b2572_6_cplx + 12 ser1_tRNA + 24 ser2_tRNA + 12 ser3_tRNA + 12 serT_tRNA + 24 serV_tRNA + 24 thr1_tRNA + 12 thr2_tRNA + 24 thr3_tRNA + 12 thrU_tRNA + 24 trpT_tRNA + 18 tyr1_tRNA + 72 val1_tRNA + 6 val2_tRNA + 12 val3_tRNA

3174. tl_elo_b2573_11_rib1
   2090 EF-G.GTP + 143 EF-Tu.GTP.ala1-tRNA + 44 EF-Tu.GTP.ala2-tRNA + 121 EF-Tu.GTP.arg1-tRNA + 11 EF-Tu.GTP.argU-tRNA + 22 EF-Tu.GTP.argW-tRNA + 44 EF-Tu.GTP.argX-tRNA + 77 EF-Tu.GTP.asn1-tRNA + 132 EF-Tu.GTP.asp1-tRNA + 11 EF-Tu.GTP.cysT-tRNA + 77 EF-Tu.GTP.gln1-tRNA + 22 EF-Tu.GTP.gln2-tRNA + 176 EF-Tu.GTP.glu1-tRNA + 55 EF-Tu.GTP.gly1-tRNA + 22 EF-Tu.GTP.glyT-tRNA + 11 EF-Tu.GTP.glyU-tRNA + 11 EF-Tu.GTP.hisR-tRNA + 99 EF-Tu.GTP.ile1-tRNA + 33 EF-Tu.GTP.ile2-tRNA + 99 EF-Tu.GTP.leu1-tRNA + 33 EF-Tu.GTP.leu2-tRNA + 22 EF-Tu.GTP.leuU-tRNA + 44 EF-Tu.GTP.leuZ-tRNA + 77 EF-Tu.GTP.lys1-tRNA + 33 EF-Tu.GTP.met1-tRNA + 77 EF-Tu.GTP.phe1-tRNA + 44 EF-Tu.GTP.pro1-tRNA + 22 EF-Tu.GTP.pro2-tRNA + 11 EF-Tu.GTP.proL-tRNA + 11 EF-Tu.GTP.proM-tRNA + 33 EF-Tu.GTP.ser1-tRNA + 33 EF-Tu.GTP.ser3-tRNA + 22 EF-Tu.GTP.serT-tRNA + 66 EF-Tu.GTP.serV-tRNA + 11 EF-Tu.GTP.thr1-tRNA + 11 EF-Tu.GTP.thr2-tRNA + 22 EF-Tu.GTP.thr3-tRNA + 22 EF-Tu.GTP.thrU-tRNA + 11 EF-Tu.GTP.trpT-tRNA + 77 EF-Tu.GTP.tyr1-tRNA + 110 EF-Tu.GTP.val1-tRNA + 22 EF-Tu.GTP.val2-tRNA + 66 EF-Tu.GTP.val3-tRNA + 10450 mg2 + rib_ini_b2573_11 -> rib_70_elo1_b2573_11_cplx

3175. tl_elo_b2573_11_rib2
   2079 H2O + rib_70_elo1_b2573_11_cplx -> 2079 EF-G.GDP + 2079 EF-Tu.GDP + 143 ala1_tRNA + 44 ala2_tRNA + 110 arg1_tRNA + 11 argU_tRNA + 22 argW_tRNA + 44 argX_tRNA + 77 asn1_tRNA + 132 asp1_tRNA + 11 cysT_tRNA + 11 fmet_tRNA + 77 gln1_tRNA + 22 gln2_tRNA + 176 glu1_tRNA + 55 gly1_tRNA + 22 glyT_tRNA + 11 glyU_tRNA + 4158 H+ + 11 hisR_tRNA + 99 ile1_tRNA + 33 ile2_tRNA + 99 leu1_tRNA + 33 leu2_tRNA + 22 leuU_tRNA + 44 leuZ_tRNA + 77 lys1_tRNA + 33 met1_tRNA + 10450 mg2 + 77 phe1_tRNA + 4158 Phosphate + 44 pro1_tRNA + 22 pro2_tRNA + 11 proL_tRNA + 11 proM_tRNA + rib_70_elo2_b2573_11_cplx + 33 ser1_tRNA + 33 ser3_tRNA + 22 serT_tRNA + 66 serV_tRNA + 11 thr1_tRNA + 11 thr2_tRNA + 22 thr3_tRNA + 22 thrU_tRNA + 11 trpT_tRNA + 77 tyr1_tRNA + 110 val1_tRNA + 22 val2_tRNA + 66 val3_tRNA

3176. tl_elo_b2573_1_rib1
   190 EF-G.GTP + 13 EF-Tu.GTP.ala1-tRNA + 4 EF-Tu.GTP.ala2-tRNA + 11 EF-Tu.GTP.arg1-tRNA + EF-Tu.GTP.argU-tRNA + 2 EF-Tu.GTP.argW-tRNA + 4 EF-Tu.GTP.argX-tRNA + 7 EF-Tu.GTP.asn1-tRNA + 12 EF-Tu.GTP.asp1-tRNA + EF-Tu.GTP.cysT-tRNA + 7 EF-Tu.GTP.gln1-tRNA + 2 EF-Tu.GTP.gln2-tRNA + 16 EF-Tu.GTP.glu1-tRNA + 5 EF-Tu.GTP.gly1-tRNA + 2 EF-Tu.GTP.glyT-tRNA + EF-Tu.GTP.glyU-tRNA + EF-Tu.GTP.hisR-tRNA + 9 EF-Tu.GTP.ile1-tRNA + 3 EF-Tu.GTP.ile2-tRNA + 9 EF-Tu.GTP.leu1-tRNA + 3 EF-Tu.GTP.leu2-tRNA + 2 EF-Tu.GTP.leuU-tRNA + 4 EF-Tu.GTP.leuZ-tRNA + 7 EF-Tu.GTP.lys1-tRNA + 3 EF-Tu.GTP.met1-tRNA + 7 EF-Tu.GTP.phe1-tRNA + 4 EF-Tu.GTP.pro1-tRNA + 2 EF-Tu.GTP.pro2-tRNA + EF-Tu.GTP.proL-tRNA + EF-Tu.GTP.proM-tRNA + 3 EF-Tu.GTP.ser1-tRNA + 3 EF-Tu.GTP.ser3-tRNA + 2 EF-Tu.GTP.serT-tRNA + 6 EF-Tu.GTP.serV-tRNA + EF-Tu.GTP.thr1-tRNA + EF-Tu.GTP.thr2-tRNA + 2 EF-Tu.GTP.thr3-tRNA + 2 EF-Tu.GTP.thrU-tRNA + EF-Tu.GTP.trpT-tRNA + 7 EF-Tu.GTP.tyr1-tRNA + 10 EF-Tu.GTP.val1-tRNA + 2 EF-Tu.GTP.val2-tRNA + 6 EF-Tu.GTP.val3-tRNA + 950 mg2 + rib_ini_b2573_1 -> rib_70_elo1_b2573_1_cplx

3177. tl_elo_b2573_1_rib2
   189 H2O + rib_70_elo1_b2573_1_cplx -> 189 EF-G.GDP + 189 EF-Tu.GDP + 13 ala1_tRNA + 4 ala2_tRNA + 10 arg1_tRNA + argU_tRNA + 2 argW_tRNA + 4 argX_tRNA + 7 asn1_tRNA + 12 asp1_tRNA + cysT_tRNA + fmet_tRNA + 7 gln1_tRNA + 2 gln2_tRNA + 16 glu1_tRNA + 5 gly1_tRNA + 2 glyT_tRNA + glyU_tRNA + 378 H+ + hisR_tRNA + 9 ile1_tRNA + 3 ile2_tRNA + 9 leu1_tRNA + 3 leu2_tRNA + 2 leuU_tRNA + 4 leuZ_tRNA + 7 lys1_tRNA + 3 met1_tRNA + 950 mg2 + 7 phe1_tRNA + 378 Phosphate + 4 pro1_tRNA + 2 pro2_tRNA + proL_tRNA + proM_tRNA + rib_70_elo2_b2573_1_cplx + 3 ser1_tRNA + 3 ser3_tRNA + 2 serT_tRNA + 6 serV_tRNA + thr1_tRNA + thr2_tRNA + 2 thr3_tRNA + 2 thrU_tRNA + trpT_tRNA + 7 tyr1_tRNA + 10 val1_tRNA + 2 val2_tRNA + 6 val3_tRNA

3178. tl_elo_b2573_5_rib1
   950 EF-G.GTP + 65 EF-Tu.GTP.ala1-tRNA + 20 EF-Tu.GTP.ala2-tRNA + 55 EF-Tu.GTP.arg1-tRNA + 5 EF-Tu.GTP.argU-tRNA + 10 EF-Tu.GTP.argW-tRNA + 20 EF-Tu.GTP.argX-tRNA + 35 EF-Tu.GTP.asn1-tRNA + 60 EF-Tu.GTP.asp1-tRNA + 5 EF-Tu.GTP.cysT-tRNA + 35 EF-Tu.GTP.gln1-tRNA + 10 EF-Tu.GTP.gln2-tRNA + 80 EF-Tu.GTP.glu1-tRNA + 25 EF-Tu.GTP.gly1-tRNA + 10 EF-Tu.GTP.glyT-tRNA + 5 EF-Tu.GTP.glyU-tRNA + 5 EF-Tu.GTP.hisR-tRNA + 45 EF-Tu.GTP.ile1-tRNA + 15 EF-Tu.GTP.ile2-tRNA + 45 EF-Tu.GTP.leu1-tRNA + 15 EF-Tu.GTP.leu2-tRNA + 10 EF-Tu.GTP.leuU-tRNA + 20 EF-Tu.GTP.leuZ-tRNA + 35 EF-Tu.GTP.lys1-tRNA + 15 EF-Tu.GTP.met1-tRNA + 35 EF-Tu.GTP.phe1-tRNA + 20 EF-Tu.GTP.pro1-tRNA + 10 EF-Tu.GTP.pro2-tRNA + 5 EF-Tu.GTP.proL-tRNA + 5 EF-Tu.GTP.proM-tRNA + 15 EF-Tu.GTP.ser1-tRNA + 15 EF-Tu.GTP.ser3-tRNA + 10 EF-Tu.GTP.serT-tRNA + 30 EF-Tu.GTP.serV-tRNA + 5 EF-Tu.GTP.thr1-tRNA + 5 EF-Tu.GTP.thr2-tRNA + 10 EF-Tu.GTP.thr3-tRNA + 10 EF-Tu.GTP.thrU-tRNA + 5 EF-Tu.GTP.trpT-tRNA + 35 EF-Tu.GTP.tyr1-tRNA + 50 EF-Tu.GTP.val1-tRNA + 10 EF-Tu.GTP.val2-tRNA + 30 EF-Tu.GTP.val3-tRNA + 4750 mg2 + rib_ini_b2573_5 -> rib_70_elo1_b2573_5_cplx

3179. tl_elo_b2573_5_rib2
   945 H2O + rib_70_elo1_b2573_5_cplx -> 945 EF-G.GDP + 945 EF-Tu.GDP + 65 ala1_tRNA + 20 ala2_tRNA + 50 arg1_tRNA + 5 argU_tRNA + 10 argW_tRNA + 20 argX_tRNA + 35 asn1_tRNA + 60 asp1_tRNA + 5 cysT_tRNA + 5 fmet_tRNA + 35 gln1_tRNA + 10 gln2_tRNA + 80 glu1_tRNA + 25 gly1_tRNA + 10 glyT_tRNA + 5 glyU_tRNA + 1890 H+ + 5 hisR_tRNA + 45 ile1_tRNA + 15 ile2_tRNA + 45 leu1_tRNA + 15 leu2_tRNA + 10 leuU_tRNA + 20 leuZ_tRNA + 35 lys1_tRNA + 15 met1_tRNA + 4750 mg2 + 35 phe1_tRNA + 1890 Phosphate + 20 pro1_tRNA + 10 pro2_tRNA + 5 proL_tRNA + 5 proM_tRNA + rib_70_elo2_b2573_5_cplx + 15 ser1_tRNA + 15 ser3_tRNA + 10 serT_tRNA + 30 serV_tRNA + 5 thr1_tRNA + 5 thr2_tRNA + 10 thr3_tRNA + 10 thrU_tRNA + 5 trpT_tRNA + 35 tyr1_tRNA + 50 val1_tRNA + 10 val2_tRNA + 30 val3_tRNA

3180. tl_elo_b2593_14_rib1
   3388 EF-G.GTP + 294 EF-Tu.GTP.ala1-tRNA + 126 EF-Tu.GTP.ala2-tRNA + 168 EF-Tu.GTP.arg1-tRNA + 28 EF-Tu.GTP.argX-tRNA + 140 EF-Tu.GTP.asn1-tRNA + 168 EF-Tu.GTP.asp1-tRNA + 112 EF-Tu.GTP.cysT-tRNA + 84 EF-Tu.GTP.gln1-tRNA + 14 EF-Tu.GTP.gln2-tRNA + 196 EF-Tu.GTP.glu1-tRNA + 238 EF-Tu.GTP.gly1-tRNA + 28 EF-Tu.GTP.glyT-tRNA + 42 EF-Tu.GTP.glyU-tRNA + 70 EF-Tu.GTP.hisR-tRNA + 112 EF-Tu.GTP.ile1-tRNA + 14 EF-Tu.GTP.ile2-tRNA + 98 EF-Tu.GTP.leu1-tRNA + 28 EF-Tu.GTP.leu2-tRNA + 126 EF-Tu.GTP.leuU-tRNA + 14 EF-Tu.GTP.leuZ-tRNA + 140 EF-Tu.GTP.lys1-tRNA + 42 EF-Tu.GTP.met1-tRNA + 140 EF-Tu.GTP.phe1-tRNA + 98 EF-Tu.GTP.pro1-tRNA + 42 EF-Tu.GTP.pro2-tRNA + 28 EF-Tu.GTP.proL-tRNA + 28 EF-Tu.GTP.proM-tRNA + 28 EF-Tu.GTP.ser1-tRNA + 42 EF-Tu.GTP.ser2-tRNA + 28 EF-Tu.GTP.serT-tRNA + 84 EF-Tu.GTP.serV-tRNA + 28 EF-Tu.GTP.thr1-tRNA + 56 EF-Tu.GTP.thr2-tRNA + 70 EF-Tu.GTP.thr3-tRNA + 14 EF-Tu.GTP.thrU-tRNA + 70 EF-Tu.GTP.trpT-tRNA + 98 EF-Tu.GTP.tyr1-tRNA + 126 EF-Tu.GTP.val1-tRNA + 42 EF-Tu.GTP.val2-tRNA + 84 EF-Tu.GTP.val3-tRNA + 16940 mg2 + rib_ini_b2593_14 -> rib_70_elo1_b2593_14_cplx

3181. tl_elo_b2593_14_rib2
   3374 H2O + rib_70_elo1_b2593_14_cplx -> 3374 EF-G.GDP + 3374 EF-Tu.GDP + 294 ala1_tRNA + 126 ala2_tRNA + 168 arg1_tRNA + 28 argX_tRNA + 140 asn1_tRNA + 168 asp1_tRNA + 112 cysT_tRNA + 14 fmet_tRNA + 84 gln1_tRNA + 14 gln2_tRNA + 196 glu1_tRNA + 238 gly1_tRNA + 28 glyT_tRNA + 42 glyU_tRNA + 6748 H+ + 70 hisR_tRNA + 112 ile1_tRNA + 98 leu1_tRNA + 28 leu2_tRNA + 126 leuU_tRNA + 14 leuZ_tRNA + 140 lys1_tRNA + 42 met1_tRNA + 16940 mg2 + 140 phe1_tRNA + 6748 Phosphate + 98 pro1_tRNA + 42 pro2_tRNA + 28 proL_tRNA + 28 proM_tRNA + rib_70_elo2_b2593_14_cplx + 28 ser1_tRNA + 42 ser2_tRNA + 28 serT_tRNA + 84 serV_tRNA + 28 thr1_tRNA + 56 thr2_tRNA + 70 thr3_tRNA + 14 thrU_tRNA + 70 trpT_tRNA + 98 tyr1_tRNA + 126 val1_tRNA + 42 val2_tRNA + 84 val3_tRNA

3182. tl_elo_b2593_1_rib1
   242 EF-G.GTP + 21 EF-Tu.GTP.ala1-tRNA + 9 EF-Tu.GTP.ala2-tRNA + 12 EF-Tu.GTP.arg1-tRNA + 2 EF-Tu.GTP.argX-tRNA + 10 EF-Tu.GTP.asn1-tRNA + 12 EF-Tu.GTP.asp1-tRNA + 8 EF-Tu.GTP.cysT-tRNA + 6 EF-Tu.GTP.gln1-tRNA + EF-Tu.GTP.gln2-tRNA + 14 EF-Tu.GTP.glu1-tRNA + 17 EF-Tu.GTP.gly1-tRNA + 2 EF-Tu.GTP.glyT-tRNA + 3 EF-Tu.GTP.glyU-tRNA + 5 EF-Tu.GTP.hisR-tRNA + 8 EF-Tu.GTP.ile1-tRNA + EF-Tu.GTP.ile2-tRNA + 7 EF-Tu.GTP.leu1-tRNA + 2 EF-Tu.GTP.leu2-tRNA + 9 EF-Tu.GTP.leuU-tRNA + EF-Tu.GTP.leuZ-tRNA + 10 EF-Tu.GTP.lys1-tRNA + 3 EF-Tu.GTP.met1-tRNA + 10 EF-Tu.GTP.phe1-tRNA + 7 EF-Tu.GTP.pro1-tRNA + 3 EF-Tu.GTP.pro2-tRNA + 2 EF-Tu.GTP.proL-tRNA + 2 EF-Tu.GTP.proM-tRNA + 2 EF-Tu.GTP.ser1-tRNA + 3 EF-Tu.GTP.ser2-tRNA + 2 EF-Tu.GTP.serT-tRNA + 6 EF-Tu.GTP.serV-tRNA + 2 EF-Tu.GTP.thr1-tRNA + 4 EF-Tu.GTP.thr2-tRNA + 5 EF-Tu.GTP.thr3-tRNA + EF-Tu.GTP.thrU-tRNA + 5 EF-Tu.GTP.trpT-tRNA + 7 EF-Tu.GTP.tyr1-tRNA + 9 EF-Tu.GTP.val1-tRNA + 3 EF-Tu.GTP.val2-tRNA + 6 EF-Tu.GTP.val3-tRNA + 1210 mg2 + rib_ini_b2593_1 -> rib_70_elo1_b2593_1_cplx

3183. tl_elo_b2593_1_rib2
   241 H2O + rib_70_elo1_b2593_1_cplx -> 241 EF-G.GDP + 241 EF-Tu.GDP + 21 ala1_tRNA + 9 ala2_tRNA + 12 arg1_tRNA + 2 argX_tRNA + 10 asn1_tRNA + 12 asp1_tRNA + 8 cysT_tRNA + fmet_tRNA + 6 gln1_tRNA + gln2_tRNA + 14 glu1_tRNA + 17 gly1_tRNA + 2 glyT_tRNA + 3 glyU_tRNA + 482 H+ + 5 hisR_tRNA + 8 ile1_tRNA + 7 leu1_tRNA + 2 leu2_tRNA + 9 leuU_tRNA + leuZ_tRNA + 10 lys1_tRNA + 3 met1_tRNA + 1210 mg2 + 10 phe1_tRNA + 482 Phosphate + 7 pro1_tRNA + 3 pro2_tRNA + 2 proL_tRNA + 2 proM_tRNA + rib_70_elo2_b2593_1_cplx + 2 ser1_tRNA + 3 ser2_tRNA + 2 serT_tRNA + 6 serV_tRNA + 2 thr1_tRNA + 4 thr2_tRNA + 5 thr3_tRNA + thrU_tRNA + 5 trpT_tRNA + 7 tyr1_tRNA + 9 val1_tRNA + 3 val2_tRNA + 6 val3_tRNA

3184. tl_elo_b2593_7_rib1
   1694 EF-G.GTP + 147 EF-Tu.GTP.ala1-tRNA + 63 EF-Tu.GTP.ala2-tRNA + 84 EF-Tu.GTP.arg1-tRNA + 14 EF-Tu.GTP.argX-tRNA + 70 EF-Tu.GTP.asn1-tRNA + 84 EF-Tu.GTP.asp1-tRNA + 56 EF-Tu.GTP.cysT-tRNA + 42 EF-Tu.GTP.gln1-tRNA + 7 EF-Tu.GTP.gln2-tRNA + 98 EF-Tu.GTP.glu1-tRNA + 119 EF-Tu.GTP.gly1-tRNA + 14 EF-Tu.GTP.glyT-tRNA + 21 EF-Tu.GTP.glyU-tRNA + 35 EF-Tu.GTP.hisR-tRNA + 56 EF-Tu.GTP.ile1-tRNA + 7 EF-Tu.GTP.ile2-tRNA + 49 EF-Tu.GTP.leu1-tRNA + 14 EF-Tu.GTP.leu2-tRNA + 63 EF-Tu.GTP.leuU-tRNA + 7 EF-Tu.GTP.leuZ-tRNA + 70 EF-Tu.GTP.lys1-tRNA + 21 EF-Tu.GTP.met1-tRNA + 70 EF-Tu.GTP.phe1-tRNA + 49 EF-Tu.GTP.pro1-tRNA + 21 EF-Tu.GTP.pro2-tRNA + 14 EF-Tu.GTP.proL-tRNA + 14 EF-Tu.GTP.proM-tRNA + 14 EF-Tu.GTP.ser1-tRNA + 21 EF-Tu.GTP.ser2-tRNA + 14 EF-Tu.GTP.serT-tRNA + 42 EF-Tu.GTP.serV-tRNA + 14 EF-Tu.GTP.thr1-tRNA + 28 EF-Tu.GTP.thr2-tRNA + 35 EF-Tu.GTP.thr3-tRNA + 7 EF-Tu.GTP.thrU-tRNA + 35 EF-Tu.GTP.trpT-tRNA + 49 EF-Tu.GTP.tyr1-tRNA + 63 EF-Tu.GTP.val1-tRNA + 21 EF-Tu.GTP.val2-tRNA + 42 EF-Tu.GTP.val3-tRNA + 8470 mg2 + rib_ini_b2593_7 -> rib_70_elo1_b2593_7_cplx